D-Glutamine and D-glutamate metabolism in Cyanothece sp. (strain PCC 7822)
Subsystem of Path2Models BMID000000140471, a genome-scale metabolic model of Cyanothece sp. (strain PCC 7822). It holds 7 reactions and 22 genes.
The model assigns no subsystems; reactions are grouped by the KEGG pathway of their KEGG reaction, so a group may be only a fragment of its pathway. Arrows are two-way because the pipeline did not curate directions.

1. L-Glutamine amidohydrolase, EC 1.4.1.13, 1.4.7.1, 3.5.1.2, 3.5.1.38, 4.3.3.6, 6.3.5.4, 6.3.5.5
   H2O + L-glutamine zwitterion <=> NH4(+) + L-glutamate  (intracellular)
   Genes: Cyan7822_2184 or Cyan7822_3879 or Cyan7822_0613 or Cyan7822_3398 or MetaCyc_GJAC_6537_MONOMER or MetaCyc_GJAC_6540_MONOMER or MetaCyc_GJAC_780_MONOMER or MetaCyc_GJAC_3217_MONOMER or MetaCyc_GJAC_2212_MONOMER or MetaCyc_GJAC_3028_MONOMER or MetaCyc_GJAC_3921_MONOMER or MetaCyc_GJAC_4193_MONOMER

2. L-Glutamate:NADP+ oxidoreductase (deaminating), EC 1.4.1.13, 1.4.1.2, 1.4.1.3, 1.4.1.4
   H2O + NADP(+) + L-glutamate <=> H(+) + NH4(+) + 2-oxoglutarate + NADPH  (intracellular)
   Genes: Cyan7822_4278 or Cyan7822_0269 or Cyan7822_2990 or MetaCyc_GJAC_4326_MONOMER

3. L-glutamate:NAD+ oxidoreductase (deaminating), EC 1.4.1.2, 1.4.1.3, 1.4.1.4
   H2O + NAD(+) + L-glutamate <=> H(+) + NADH(2-) + NH4(+) + 2-oxoglutarate  (intracellular)
   Genes: Cyan7822_4278 or Cyan7822_0269 or Cyan7822_2990

4. D-Glutamine amidohydrolase, EC 3.5.1.2, 3.5.1.35, 3.5.1.38
   NH4(+) + D-glutamate <=> D-glutamine + H2O  (intracellular)
   Genes: Cyan7822_2184 or Cyan7822_3879

5. glutamate racemase, EC 5.1.1.3
   L-glutamate <=> D-glutamate  (intracellular)
   Genes: Cyan7822_1098 or MetaCyc_GJAC_1115_MONOMER

6. UDP-N-acetylmuramoyl-L-alanine:D-glutamate ligase(ADP-forming), EC 6.3.2.9
   H(+) + ADP + phosphate + UDP-N-acetylmuramoyl-L-alanyl-D-glutamate(4-) <=> UDP-N-acetylmuramoyl-L-alaninate(3-) + ATP + D-glutamate  (intracellular)
   Genes: Cyan7822_4994 or MetaCyc_GJAC_5046_MONOMER

7. UDP-N-acetylmuramate:L-alanine ligase (ADP-forming), EC 6.3.2.8
   H(+) + UDP-N-acetylmuramoyl-L-alaninate(3-) + ADP + phosphate <=> ATP + L-alanine zwitterion + UDP-N-acetyl-alpha-D-muramate  (intracellular)
   Genes: Cyan7822_4637 or MetaCyc_GJAC_4686_MONOMER